NAD salvage pathway III (to nicotinamide riboside) in an organism or community that the file does not name
Subsystem of GCA_001025215.1 (dienerlab/2026_strain_course), a genome-scale metabolic model of an organism or community that the file does not name. It holds 3 reactions and 3 genes.

1. NAD+ phosphohydrolase (rxn00076_c0), EC 3.6.1.23, 3.6.1.9
   H2O + NAD -> 2 H+ + AMP + Nicotinamide ribonucleotide  (cytosol)
   Genes: AP012330_1_1168 or AP012330_1_1555

2. NADP+ 2'-phosphohydrolase (rxn00088_c0), EC 3.1.3.2, 3.1.3.1
   H2O + NADP -> Phosphate + NAD  (cytosol)
   Genes: AP012330_1_406

3. Deamino-NAD+ nucleotidohydrolase (rxn02154_c0), EC 3.6.1.23, 3.6.1.9
   H2O + Deamido-NAD -> 2 H+ + AMP + Nicotinate ribonucleotide  (cytosol)
   Genes: AP012330_1_1168 or AP012330_1_1555